Transport, Outer Membrane Porin in Escherichia coli str. K-12 substr. MG1655 (part 1 of 2)
Subsystem of NGalacModel (HelgeMonsson/MasterThesis), a genome-scale metabolic model of Escherichia coli str. K-12 substr. MG1655. It holds 276 reactions and 9 genes.
The model file names no subsystems; reactions are grouped by the subsystem or pathway that their identifiers have in BiGG, VMH, KEGG or MetaCyc, so a group may be only a fragment of its pathway.

1. (R)-Propane-1,2-diol transport via diffusion (extracellular to periplasm) (12PPDRtex)
   (R)-Propane-1,2-diol [extracellular space] <-> (R)-Propane-1,2-diol [periplasm]
   Genes: phoE or ompF or ompN or ompC

2. (S)-Propane-1,2-diol transport via diffusion (extracellular to periplasm) (12PPDStex)
   (S)-Propane-1,2-diol [extracellular space] <-> (S)-Propane-1,2-diol [periplasm]
   Genes: phoE or ompF or ompN or ompC

3. 23cAMP transport via diffusion (extracellular to periplasm) (23CAMPtex)
   2',3'-Cyclic AMP [extracellular space] <-> 2',3'-Cyclic AMP [periplasm]
   Genes: phoE or ompF or ompN or ompC

4. 23cCMP transport via diffusion (extracellular to periplasm) (23CCMPtex)
   2',3'-Cyclic CMP [extracellular space] <-> 2',3'-Cyclic CMP [periplasm]
   Genes: phoE or ompF or ompN or ompC

5. 23cGMP transport via diffusion (extracellular to periplasm) (23CGMPtex)
   2',3'-Cyclic GMP [extracellular space] <-> 2',3'-Cyclic GMP [periplasm]
   Genes: phoE or ompF or ompN or ompC

6. 23cUMP transport via diffusion (extracellular to periplasm) (23CUMPtex)
   2',3'-Cyclic UMP [extracellular space] <-> 2',3'-Cyclic UMP [periplasm]
   Genes: phoE or ompF or ompN or ompC

7. 2,3-diaminopropionate transport via diffusion (23DAPPAtex)
   2,3-diaminopropionate [extracellular space] <-> 2,3-diaminopropionate [periplasm]
   Genes: phoE or ompF or ompN or ompC

8. Meso-2,6-Diaminoheptanedioate transport via diffusion (extracellular to periplasm) (26DAHtex)
   Meso-2,6-Diaminoheptanedioate [extracellular space] <-> Meso-2,6-Diaminoheptanedioate [periplasm]
   Genes: phoE or ompF or ompN or ompC

9. Dihydroxyphenylacetaldehyde transport via diffusion (extracellular to periplasm) (34dhpactex)
   3,4-Dihydroxyphenylacetaldehyde [extracellular space] <-> 3,4-Dihydroxyphenylacetaldehyde [periplasm]
   Genes: phoE or ompF or ompN or ompC

10. 3AMP transport via diffusion (extracellular to periplasm) (3AMPtex)
   3 AMP [extracellular space] <-> 3 AMP [periplasm]
   Genes: phoE or ompF or ompN or ompC

11. 3CMP transport via diffusion (extracellular to periplasm) (3CMPtex)
   3 CMP [extracellular space] <-> 3 CMP [periplasm]
   Genes: phoE or ompF or ompN or ompC

12. 3GMP transport via diffusion (extracellular to periplasm) (3GMPtex)
   Guanosine 3 phosphate [extracellular space] <-> Guanosine 3 phosphate [periplasm]
   Genes: phoE or ompF or ompN or ompC

13. 3-hydroxypropionate transport via diffusion (extracellular to periplasm) (3HPPtex)
   3-Hydroxypropanoate [extracellular space] <-> 3-Hydroxypropanoate [periplasm]
   Genes: ompN or ompF or ompC or phoE

14. LalaDgluMdap (tripeptide) transport via diffusion (extracellular to periplasm) (3PEPTtex)
   L-alanine-D-glutamate-meso-2,6-diaminoheptanedioate [extracellular space] <-> L-alanine-D-glutamate-meso-2,6-diaminoheptanedioate [periplasm]
   Genes: phoE or ompF or ompN or ompC

15. 3UMP transport via diffusion (extracellular to periplasm) (3UMPtex)
   3 UMP [extracellular space] <-> 3 UMP [periplasm]
   Genes: phoE or ompF or ompN or ompC

16. 4-hydroxyphenylacetaldehyde transport via diffusion (extracellular to periplasm) (4HOXPACDtex)
   4-Hydroxyphenylacetaldehyde [extracellular space] <-> 4-Hydroxyphenylacetaldehyde [periplasm]
   Genes: phoE or ompF or ompN or ompC

17. LalaDgluMdapDala (pentapeptide) transport via diffusion (extracellular to periplasm) (4PEPTtex)
   L-alanine-D-glutamate-meso-2,6-diaminoheptanedioate-D-alanine [extracellular space] <-> L-alanine-D-glutamate-meso-2,6-diaminoheptanedioate-D-alanine [periplasm]
   Genes: phoE or ompF or ompN or ompC

18. 5-Dehydro-D-gluconate transport via diffusion (extracellular to periplasm) (5DGLCNtex)
   5-Dehydro-D-gluconate [extracellular space] <-> 5-Dehydro-D-gluconate [periplasm]
   Genes: ompN or phoE or ompF or ompC

19. 5-Methylthio-D-ribose transport via proton diffusion (extracellular to periplasm) (5MTRtex)
   5-Methylthio-D-ribose [extracellular space] <-> 5-Methylthio-D-ribose [periplasm]
   Genes: ompN or ompF or ompC or phoE

20. 4-aminobutyrate transport via diffusion (extracellular to periplasm) (ABUTtex)
   4-Aminobutanoate [extracellular space] <-> 4-Aminobutanoate [periplasm]
   Genes: phoE or ompF or ompN or ompC

21. Acetoacetate transport via diffusion (extracellular to periplasm) (ACACtex)
   Acetoacetate [extracellular space] <-> Acetoacetate [periplasm]
   Genes: phoE or ompF or ompN or ompC

22. Acetaldehyde transport via diffusion (extracellular to periplasm) (ACALDtex)
   Acetaldehyde [extracellular space] <-> Acetaldehyde [periplasm]
   Genes: phoE or ompF or ompN or ompC

23. N-acetyl-D-galactosamine 1-phosphate transport via diffusion (extracellular to periplasm) (ACGAL1Ptex)
   N-Acetyl-D-galactosamine 1-phosphate [extracellular space] <-> N-Acetyl-D-galactosamine 1-phosphate [periplasm]
   Genes: phoE or ompF or ompN or ompC

24. N-acetyl-D-galactosamine transport via diffusion (extracellular to periplasm) (ACGALtex)
   N-Acetyl-D-galactosamine [extracellular space] <-> N-Acetyl-D-galactosamine [periplasm]
   Genes: phoE or ompF or ompN or ompC

25. N-acetyl-D-glucosamine 1-phosphate transport via diffusion (extracellular to periplasm) (ACGAM1Ptex)
   N-Acetyl-D-glucosamine 1-phosphate [extracellular space] <-> N-Acetyl-D-glucosamine 1-phosphate [periplasm]
   Genes: phoE or ompF or ompN or ompC

26. N-Acetyl-D-glucosamine transport via diffusion (extracellular to periplasm) (ACGAtex)
   N-Acetyl-D-glucosamine [extracellular space] <-> N-Acetyl-D-glucosamine [periplasm]
   Genes: phoE or ompF or ompN or ompC

27. N-acetyl-D-mannosamine transport via diffusion (extracellular to periplasm) (ACMANAtex)
   N-Acetyl-D-mannosamine [extracellular space] <-> N-Acetyl-D-mannosamine [periplasm]
   Genes: ompC or phoE or ompF or ompN

28. N-acetylmuramate transport via diffusion (extracellular to periplasm) (ACMUMtex)
   N-Acetylmuramate [extracellular space] -> N-Acetylmuramate [periplasm]
   Genes: phoE or ompF or ompN or ompC

29. O-Acetyl-L-serine transport via diffusion (extracellular to periplasm) (ACSERtex)
   O-Acetyl-L-serine [extracellular space] <-> O-Acetyl-L-serine [periplasm]
   Genes: ompN or ompC or phoE or ompF

30. Acetate transport via diffusion (extracellular to periplasm) (ACtex)
   Acetate [extracellular space] <-> Acetate [periplasm]
   Genes: phoE or ompF or ompN or ompC

31. Adenine transport via diffusion (extracellular to periplasm) (ADEtex)
   Adenine [extracellular space] <-> Adenine [periplasm]
   Genes: phoE or ompF or ompN or ompC

32. Agmatine transport via diffusion (extracellular to periplasm) (AGMtex)
   Agmatine [extracellular space] <-> Agmatine [periplasm]
   Genes: phoE or ompF or ompN or ompC

33. Alpha-ketoglutarate transport via diffusion (extracellular to periplasm) (AKGtex)
   2-Oxoglutarate [extracellular space] <-> 2-Oxoglutarate [periplasm]
   Genes: phoE or ompF or ompN or ompC

34. D-alanyl-D-alanine (DalaDala) transport via diffusion (extracellular to periplasm) (ALAALAtex)
   D-Alanyl-D-alanine [extracellular space] <-> D-Alanyl-D-alanine [periplasm]
   Genes: phoE or ompF or ompN or ompC

35. L-alanine transport via diffusion (extracellular to periplasm) (ALAtex)
   L-Alanine [extracellular space] <-> L-Alanine [periplasm]
   Genes: phoE or ompN or ompC or ompF

36. Allantoin transport via diffusion (extracellular to periplasm) (ALLTNtex)
   Allantoin [extracellular space] <-> Allantoin [periplasm]
   Genes: phoE or ompF or ompN or ompC

37. Allose transport via diffusion (extracellular to periplasm) (ALLtex)
   D-Allose [extracellular space] <-> D-Allose [periplasm]
   Genes: ompF or phoE or ompN or ompC

38. AMP transport via diffusion (extracellular to periplasm) (AMPtex)
   AMP [extracellular space] <-> AMP [periplasm]
   Genes: ompC or phoE or ompF or ompN

39. GlcNAc-anhMurNAc transport via diffusion (extracellular to periplasm) (ANHGMtex)
   N-Acetyl-D-glucosamine(anhydrous)N-Acetylmuramic acid [extracellular space] <-> N-Acetyl-D-glucosamine(anhydrous)N-Acetylmuramic acid [periplasm]
   Genes: phoE or ompF or ompN or ompC

40. Arbutin transport via diffusion (extracellular to periplasm) (ARBTtex)
   Arbutin [extracellular space] -> Arbutin [periplasm]
   Genes: ompC or ompF or ompN or phoE

41. L-arabinose transport via diffusion (extracellular to periplasm) (ARBtex)
   L-Arabinose [extracellular space] <-> L-Arabinose [periplasm]
   Genes: phoE or ompF or ompN or ompC

42. L-arginine transport via diffusion (extracellular to periplasm) (ARGtex)
   L-Arginine [extracellular space] <-> L-Arginine [periplasm]
   Genes: phoE or ompF or ompN or ompC

43. L-ascorbate transport via diffusion (extracellular to periplasm) (ASCBtex)
   L-Ascorbate [extracellular space] <-> L-Ascorbate [periplasm]
   Genes: phoE or ompF or ompN or ompC

44. L-asparagine transport via diffusion (extracellular to periplasm) (ASNtex)
   L-Asparagine [extracellular space] <-> L-Asparagine [periplasm]
   Genes: phoE or ompF or ompN or ompC

45. Arsenite transport via diffusion (extracellular to periplasm) (ASO3tex)
   Arsenite [extracellular space] <-> Arsenite [periplasm]
   Genes: phoE or ompF or ompN or ompC

46. L-aspartate transport via diffusion (extracellular to periplasm) (ASPtex)
   L-Aspartate [extracellular space] <-> L-Aspartate [periplasm]
   Genes: phoE or ompF or ompN or ompC

47. Beta-alanine transport via diffusion (extracellular to periplasm) (BALAtex)
   Beta-Alanine [extracellular space] <-> Beta-Alanine [periplasm]
   Genes: phoE or ompF or ompN or ompC

48. Biotin transport via diffusion (extracellular to periplasm) (BTNtex)
   Biotin [extracellular space] <-> Biotin [periplasm]
   Genes: ompC or ompN or phoE or ompF

49. Butanesulfonate transport via diffusion (extracellular to periplasm) (BUTSO3tex)
   Butanesulfonate [extracellular space] <-> Butanesulfonate [periplasm]
   Genes: phoE or ompF or ompN or ompC

50. Butyrate transport via diffusion (extracellular to periplasm) (BUTtex)
   Butyrate (n-C4:0) [extracellular space] <-> Butyrate (n-C4:0) [periplasm]
   Genes: phoE or ompF or ompN or ompC

51. Calcium (Ca+2) transport via diffusion (extracellular to periplasm) (CA2tex), EC 3.6.3.8
   Calcium [extracellular space] <-> Calcium [periplasm]
   Genes: phoE or ompF or ompN or ompC

52. Cadmium (Cd+2) transport via diffusion (extracellular to periplasm) (CD2tex)
   Cadmium [extracellular space] <-> Cadmium [periplasm]
   Genes: phoE or ompF or ompN or ompC

53. L-Cysteinylglycine transport via diffusion (extracellular to periplasm) (CGLYtex)
   Cys Gly [extracellular space] <-> Cys Gly [periplasm]
   Genes: phoE or ompF or ompN or ompC

54. Choline transport via diffusion (extracellular to periplasm) (CHLtex)
   Choline [extracellular space] <-> Choline [periplasm]
   Genes: phoE or ompF or ompN or ompC

55. Chitobiose transport via diffusion (extracellular to periplasm) (CHTBStex)
   N,N'-diacetylchitobiose [extracellular space] <-> N,N'-diacetylchitobiose [periplasm]
   Genes: ompC or ompF or ompN or phoE or chiP

56. Citrate transport via diffusion (extracellular to periplasm) (CITtex)
   Citrate [extracellular space] <-> Citrate [periplasm]
   Genes: phoE or ompF or ompN or ompC

57. Cellobiose transport transport via diffusion extracellular to periplasm (CLBtex)
   Cellobiose [extracellular space] <-> Cellobiose [periplasm]
   Genes: phoE or ompN or ompF or ompC

58. Chloride (Cl-1) transport via diffusion (extracellular to periplasm) (CLtex)
   Chloride [extracellular space] <-> Chloride [periplasm]
   Genes: phoE or ompF or ompN or ompC

59. CMP transport via diffusion (extracellular to periplasm) (CMPtex)
   CMP [extracellular space] <-> CMP [periplasm]
   Genes: phoE or ompF or ompN or ompC

60. Chloramphenicol transport via diffusion (extracellular to periplasm) (CMtex)
   Chloramphenicol [extracellular space] <-> Chloramphenicol [periplasm]
   Genes: ompC or ompF or ompN or phoE

61. CO2 transport via diffusion (extracellular to periplasm) (CO2tex)
   CO2 [extracellular space] <-> CO2 [periplasm]
   Genes: phoE or ompF or ompN or ompC

62. Cobalt (Co+2) transport via diffusion (extracellular to periplasm) (COBALT2tex)
   Co2+ [extracellular space] <-> Co2+ [periplasm]
   Genes: phoE or ompF or ompN or ompC

63. D-carnitine transport via diffusion (extracellular to periplasm) (CRNDtex)
   D-Carnitine [extracellular space] <-> D-Carnitine [periplasm]
   Genes: ompN or ompC or phoE or ompF

64. L-carnitine transport via diffusion (extracellular to periplasm) (CRNtex)
   L-Carnitine [extracellular space] <-> L-Carnitine [periplasm]
   Genes: phoE or ompF or ompN or ompC

65. Cytosine transport via diffusion (extracellular to periplasm) (CSNtex)
   Cytosine [extracellular space] <-> Cytosine [periplasm]
   Genes: phoE or ompF or ompN or ompC

66. Copper (Cu+2) transport via diffusion (extracellular to periplasm) (CU2tex)
   Copper [extracellular space] <-> Copper [periplasm]
   Genes: ompN or ompC or phoE or ompF

67. Copper (Cu+1) transport via diffusion (extracellular to periplasm) (CUtex)
   Cu+ [extracellular space] <-> Cu+ [periplasm]
   Genes: phoE or ompF or ompN or ompC

68. Cyanide transport via diffusion (extracellular to periplasm) (CYANtex)
   Hydrogen cyanide [extracellular space] <-> Hydrogen cyanide [periplasm]
   Genes: phoE or ompF or ompN or ompC

69. Cyanate transport via diffusion (extracellular to periplasm) (CYNTtex)
   Cyanate [extracellular space] <-> Cyanate [periplasm]
   Genes: ompC or phoE or ompF or ompN

70. D-cysteine transport via diffusion (extracellular to periplasm) (CYSDtex)
   D-Cysteine [extracellular space] <-> D-Cysteine [periplasm]
   Genes: phoE or ompF or ompN or ompC

71. L cystine transport via diffusion extracellular to periplasm (CYSItex)
   L Cystine [extracellular space] <-> L Cystine [periplasm]
   Genes: ompF or phoE or ompN or ompC

72. L-cysteine transport via diffusion (extracellular to periplasm) (CYStex)
   L-Cysteine [extracellular space] <-> L-Cysteine [periplasm]
   Genes: phoE or ompF or ompN or ompC

73. Cytidine transport via diffusion (extracellular to periplasm) (CYTDtex)
   Cytidine [extracellular space] <-> Cytidine [periplasm]
   Genes: phoE or ompF or ompN or ompC

74. D-Alanine transport via diffusion (extracellular to periplasm) (DALAtex)
   D-Alanine [extracellular space] <-> D-Alanine [periplasm]
   Genes: phoE or ompF or ompN or ompC

75. DAMP transport via diffusion (extracellular to periplasm) (DAMPtex)
   DAMP [extracellular space] <-> DAMP [periplasm]
   Genes: phoE or ompF or ompN or ompC

76. 1,5-Diaminopentane transport via diffusion (extracellular to periplasm) (DAPtex)
   1,5-Diaminopentane [extracellular space] <-> 1,5-Diaminopentane [periplasm]
   Genes: phoE or ompF or ompN or ompC

77. Decanoate transport via diffusion (extracellular to periplasm) (DCAtex)
   Decanoate (n-C10:0) [extracellular space] <-> Decanoate (n-C10:0) [periplasm]
   Genes: phoE or ompF or ompN or ompC

78. DCMP transport via diffusion (extracellular to periplasm) (DCMPtex)
   DCMP [extracellular space] <-> DCMP [periplasm]
   Genes: phoE or ompF or ompN or ompC

79. 2-dehydro-3-deoxy-D-gluconate transport via diffusion (extracellular to periplasm) (DDGLCNtex)
   2-Dehydro-3-deoxy-D-gluconate [extracellular space] <-> 2-Dehydro-3-deoxy-D-gluconate [periplasm]
   Genes: phoE or ompF or ompN or ompC

80. DGMP transport via diffusion (extracellular to periplasm) (DGMPtex)
   DGMP [extracellular space] <-> DGMP [periplasm]
   Genes: phoE or ompF or ompN or ompC

81. Deoxyguanosine transport via diffusion (extracellular to periplasm) (DGSNtex)
   Deoxyguanosine [extracellular space] <-> Deoxyguanosine [periplasm]
   Genes: phoE or ompF or ompN or ompC

82. Dihydroxyacetone transport via diffusion (extracellular to periplasm) (DHAtex)
   Dihydroxyacetone [extracellular space] <-> Dihydroxyacetone [periplasm]
   Genes: phoE or ompF or ompN or ompC

83. DIMP transport via diffusion (extracellular to periplasm) (DIMPtex)
   DIMP C10H12N4O7P [extracellular space] <-> DIMP C10H12N4O7P [periplasm]
   Genes: phoE or ompF or ompN or ompC

84. Deoxyinosine transport via diffusion (extracellular to periplasm) (DINStex)
   Deoxyinosine [extracellular space] <-> Deoxyinosine [periplasm]
   Genes: phoE or ompF or ompN or ompC

85. Dimethyl sulfoxide transport via diffusion (extracellular to periplasm) (DMSOtex)
   Dimethyl sulfoxide [extracellular space] <-> Dimethyl sulfoxide [periplasm]
   Genes: phoE or ompF or ompN or ompC

86. Dimethyl sulfide transport via diffusion (extracellular to periplasm) (DMStex)
   Dimethyl sulfide [extracellular space] <-> Dimethyl sulfide [periplasm]
   Genes: phoE or ompF or ompN or ompC

87. Dopamine transport via diffusion (extracellular to periplasm) (DOPAtex)
   Dopamine [extracellular space] <-> Dopamine [periplasm]
   Genes: phoE or ompF or ompN or ompC

88. Doxorubicin transport via diffusion (extracellular to periplasm) (DOXRBCNtex)
   Doxorubicin [extracellular space] <-> Doxorubicin [periplasm]
   Genes: ompF or ompC or ompN or phoE

89. D-serine transport via diffusion (extracellular to periplasm) (DSERtex)
   D-Serine [extracellular space] <-> D-Serine [periplasm]
   Genes: phoE or ompF or ompN or ompC

90. DTMP transport via diffusion (extracellular to periplasm) (DTMPtex)
   DTMP [extracellular space] <-> DTMP [periplasm]
   Genes: phoE or ompF or ompN or ompC

91. DUMP transport via diffusion (extracellular to periplasm) (DUMPtex)
   DUMP [extracellular space] <-> DUMP [periplasm]
   Genes: phoE or ompF or ompN or ompC

92. D-xylonate transport via diffusion (extracellular) (DXYLONtex)
   D-Xylonate [extracellular space] <-> D-Xylonate [periplasm]
   Genes: ompN or ompF or ompC

93. D-lactate transport via diffusion (extracellular to periplasm) (D_LACtex)
   D-Lactate [extracellular space] <-> D-Lactate [periplasm]
   Genes: phoE or ompF or ompN or ompC

94. Ethanolamine transport via diffusion (extracellular) (ETHAtex)
   Ethanolamine [extracellular space] <-> Ethanolamine [periplasm]
   Genes: phoE or ompF or ompN or ompC

95. Ethanesulfonate transport via diffusion (extracellular to periplasm) (ETHSO3tex)
   Ethanesulfonate [extracellular space] <-> Ethanesulfonate [periplasm]
   Genes: phoE or ompF or ompN or ompC

96. Ethanol transport via diffusion (extracellular to periplasm) (ETOHtex)
   Ethanol [extracellular space] <-> Ethanol [periplasm]
   Genes: phoE or ompF or ompN or ompC

97. Fructose 6-phosphate transport via diffusion (extracellular to periplasm) (F6Ptex)
   D-Fructose 6-phosphate [extracellular space] <-> D-Fructose 6-phosphate [periplasm]
   Genes: phoE or ompF or ompN or ompC

98. Formaldehyde transport via diffusion (extracellular to periplasm) (FALDtex)
   Formaldehyde [extracellular space] <-> Formaldehyde [periplasm]
   Genes: phoE or ompF or ompN or ompC

99. Iron (II) transport via diffusion (extracellular to periplasm) (FE2tex)
   Fe2+ [extracellular space] <-> Fe2+ [periplasm]
   Genes: ompN or ompC or phoE or ompF

100. Iron (III) transport via diffusion (extracellular to periplasm) (FE3tex)
   Fe3+ [extracellular space] <-> Fe3+ [periplasm]
   Genes: phoE or ompF or ompN or ompC

101. Formate transport via diffusion (extracellular to periplasm) (FORtex)
   Formate [extracellular space] <-> Formate [periplasm]
   Genes: phoE or ompF or ompN or ompC

102. Fructoselysine transporter via diffusion (extracellular) (FRULYStex)
   Fructoselysine [extracellular space] <-> Fructoselysine [periplasm]
   Genes: phoE or ompF or ompN or ompC

103. D-fructuronate transport via diffusion (extracellular) (FRUURtex)
   D-Fructuronate [extracellular space] <-> D-Fructuronate [periplasm]
   Genes: phoE or ompF or ompN or ompC

104. D-fructose transport via diffusion (extracellular to periplasm) (FRUtex)
   D-Fructose [extracellular space] <-> D-Fructose [periplasm]
   Genes: phoE or ompF or ompN or ompC

105. L-fucose transport via diffusion (extracellular to periplasm) (FUCtex)
   L-Fucose [extracellular space] <-> L-Fucose [periplasm]
   Genes: phoE or ompF or ompN or ompC

106. Fumarate transport via diffusion (extracellular to periplasm) (FUMtex)
   Fumarate [extracellular space] <-> Fumarate [periplasm]
   Genes: phoE or ompF or ompN or ompC

107. Fusidic acid transport via diffusion (extracellular to periplasm) (FUSAtex)
   Fusidic acid [extracellular space] <-> Fusidic acid [periplasm]
   Genes: ompC or ompF or ompN or phoE

108. Fluoride transport via diffusion (Ftex)
   Fluoride [periplasm] <-> Fluoride [extracellular space]
   Genes: phoE or ompF or ompC or ompN

109. D-glucose 1-phosphate transport via diffusion (G1Ptex)
   D-Glucose 1-phosphate [extracellular space] <-> D-Glucose 1-phosphate [periplasm]
   Genes: phoE or ompF or ompN or ompC

110. Glycero-3-phosphocholine transport via diffusion (extracellular to periplasm) (G3PCtex)
   Sn-Glycero-3-phosphocholine [extracellular space] <-> Sn-Glycero-3-phosphocholine [periplasm]
   Genes: phoE or ompF or ompN or ompC

111. Glycero-3-phosphoethanolamine transport via diffusion (extracellular to periplasm) (G3PEtex)
   Sn-Glycero-3-phosphoethanolamine [extracellular space] <-> Sn-Glycero-3-phosphoethanolamine [periplasm]
   Genes: ompF or ompN or ompC or phoE

112. Glycerophoglycerol transport via diffusion (extracellular to periplasm) (G3PGtex)
   Glycerophosphoglycerol [extracellular space] <-> Glycerophosphoglycerol [periplasm]
   Genes: phoE or ompF or ompN or ompC

113. Glycero-3-phospho-1-inositol transport via diffusion (extracellular to periplasm) (G3PItex)
   Sn-Glycero-3-phospho-1-inositol [extracellular space] <-> Sn-Glycero-3-phospho-1-inositol [periplasm]
   Genes: phoE or ompF or ompN or ompC

114. Glycerophosphserine transport via diffusion (extracellular to periplasm) (G3PStex)
   Glycerophosphoserine [extracellular space] <-> Glycerophosphoserine [periplasm]
   Genes: phoE or ompF or ompN or ompC

115. Glucose 6-phosphate transport via diffusion (extracellular to periplasm) (G6Ptex)
   D-Glucose 6-phosphate [extracellular space] <-> D-Glucose 6-phosphate [periplasm]
   Genes: phoE or ompF or ompN or ompC

116. D-galactose 1-phosphate transport via diffusion (extracellular to periplasm) (GAL1Ptex)
   Alpha-D-Galactose 1-phosphate [extracellular space] <-> Alpha-D-Galactose 1-phosphate [periplasm]
   Genes: phoE or ompF or ompN or ompC

117. Beta D-galactose transport via diffusion (extracellular to periplasm) (GALBDtex)
   Beta D-Galactose [extracellular space] <-> Beta D-Galactose [periplasm]
   Genes: ompC or phoE or ompF or ompN

118. L-galactonate transport via diffusion (extracellular to periplasm) (GALCTNLtex)
   L-Galactonate [extracellular space] <-> L-Galactonate [periplasm]
   Genes: ompC or ompN or ompF or phoE

119. D-galactonate transport via diffusion (extracellular to periplasm) (GALCTNtex)
   D-Galactonate [extracellular space] <-> D-Galactonate [periplasm]
   Genes: phoE or ompF or ompN or ompC

120. D-galactarte transport via diffusion (extracellular to periplasm) (GALCTtex)
   D-Galactarate [extracellular space] <-> D-Galactarate [periplasm]
   Genes: phoE or ompF or ompN or ompC

121. Galactitol transport via diffusion (extracellular to periplasm) (GALTtex)
   Galactitol [extracellular space] <-> Galactitol [periplasm]
   Genes: phoE or ompF or ompN or ompC

122. D-galacturonate transport via diffusion (extracellular to periplasm) (GALURtex)
   D-Galacturonate [extracellular space] <-> D-Galacturonate [periplasm]
   Genes: phoE or ompF or ompN or ompC

123. D-galactose transport via diffusion (extracellular to periplasm) (GALtex)
   D-Galactose [extracellular space] <-> D-Galactose [periplasm]
   Genes: phoE or ompF or ompN or ompC

124. D-glucosamine 6-phosphate transport via diffusion (extracellular to periplasm) (GAMAN6Ptex)
   D-Glucosamine 6-phosphate [extracellular space] <-> D-Glucosamine 6-phosphate [periplasm]
   Genes: phoE or ompF or ompN or ompC

125. D-glucosamine transport via diffusion (extracellular to periplasm) (GAMtex)
   D-Glucosamine [extracellular space] <-> D-Glucosamine [periplasm]
   Genes: phoE or ompF or ompN or ompC

126. Gamma-butyrobetaine transport via diffusion (extracellular to periplasm) (GBBTNtex)
   Gamma-butyrobetaine [extracellular space] <-> Gamma-butyrobetaine [periplasm]
   Genes: phoE or ompF or ompN or ompC

127. GDP transport via diffusion (extracellular to periplasm) (GDPtex)
   GDP [extracellular space] <-> GDP [periplasm]
   Genes: ompF or ompN or ompC or phoE

128. D-gluconate transport via diffusion (extracellular to periplasm) (GLCNtex)
   D-Gluconate [extracellular space] <-> D-Gluconate [periplasm]
   Genes: phoE or ompF or ompN or ompC

129. D-glucarate transport via diffusion (extracellular to periplasm) (GLCRtex)
   D-Glucarate [extracellular space] <-> D-Glucarate [periplasm]
   Genes: phoE or ompF or ompN or ompC

130. D-glucuronate 1-phosphate transport via diffusion (extracellular to periplasm) (GLCUR1Ptex)
   D-Glucuronate 1-phosphate [extracellular space] <-> D-Glucuronate 1-phosphate [periplasm]
   Genes: phoE or ompF or ompN or ompC

131. D-glucuronat transport via diffusion (extracellular to periplasm) (GLCURtex)
   D-Glucuronate [extracellular space] <-> D-Glucuronate [periplasm]
   Genes: phoE or ompF or ompN or ompC

132. Glucose transport via diffusion (extracellular to periplasm) (GLCtex_copy1)
   D-Glucose [extracellular space] -> D-Glucose [periplasm]
   Genes: lamB

133. L-glutamine transport via diffusion (extracellular to periplasm) (GLNtex)
   L-Glutamine [extracellular space] <-> L-Glutamine [periplasm]
   Genes: ompF or ompN or ompC or phoE

134. L-glutamate transport via diffusion (extracellular to periplasm) (GLUtex)
   L-Glutamate [extracellular space] <-> L-Glutamate [periplasm]
   Genes: phoE or ompF or ompN or ompC

135. Glyceraldehyde transport via diffusion (extracellular to periplasm) (GLYALDtex)
   D-Glyceraldehyde [extracellular space] <-> D-Glyceraldehyde [periplasm]
   Genes: phoE or ompF or ompN or ompC

136. Glycine betaine transport via diffusion (extracellular to periplasm) (GLYBtex)
   Glycine betaine [extracellular space] <-> Glycine betaine [periplasm]
   Genes: phoE or ompF or ompN or ompC